consensus_com (YunliEricHsieh/IMIC): Transport (part 14 of 47)
Organism: an organism or community that the file does not name
9948 reactions and 4651 genes.
The model file names no subsystems; reactions are grouped by the subsystem or pathway that their identifiers have in BiGG, VMH, KEGG or MetaCyc, so a group may be only a fragment of its pathway.

2749. MNXR101959_e6
   Nickel [extracellular space] + MNXM3 [cytosol_6] + H2O [cytosol_6] => MNXM1 [cytosol_6] + MNXM40333 [cytosol_6] + MNXM9 [cytosol_6] + MNXM731950 [cytosol_6]
   Genes: HLX48_RS06350 or HLX48_RS07035

2750. MNXR101956_e6
   H+ [extracellular space] + MNXM731950 [cytosol_6] => Nickel [extracellular space] + MNXM1 [cytosol_6]
   Genes: HLX48_RS10670 or HLX48_RS11160

2751. MNXR101959_e5
   Nickel [extracellular space] + MNXM3 [cytosol_5] + H2O [cytosol_5] => MNXM1 [cytosol_5] + MNXM9 [cytosol_5] + MNXM40333 [cytosol_5] + MNXM731950 [cytosol_5]
   Genes: HLX47_RS05990

2752. MNXR126356_c5_r
   MNXM1 [cytosol_5] + MNXM461 [cytosol_5] => H+ [extracellular space] + L-Arabinose-e0 [extracellular space]
   Genes: HLX47_RS04990 or HLX47_RS05335 or HLX47_RS06200 or HLX47_RS08990 or HLX47_RS13250

2753. MNXR126356_c6
   H+ [extracellular space] + L-Arabinose-e0 [extracellular space] => MNXM1 [cytosol_6] + MNXM461 [cytosol_6]
   Genes: HLX48_RS14025

2754. MNXR126355_c6
   H+ [extracellular space] + MNXM461 [cytosol_6] => L-Arabinose-e0 [extracellular space] + MNXM1 [cytosol_6]
   Genes: HLX48_RS14025

2755. MNXR126447_c5
   L-Arabinose-e0 [extracellular space] + MNXM3 [cytosol_5] + H2O [cytosol_5] => MNXM1 [cytosol_5] + MNXM9 [cytosol_5] + MNXM40333 [cytosol_5] + MNXM461 [cytosol_5]
   Genes: HLX47_RS01965 or HLX47_RS12810

2756. MNXR192404_c5_r
   MNXM1 [cytosol_5] + MNXM1107821 [cytosol_5] => H+ [extracellular space] + L-Asparagine [extracellular space]
   Genes: HLX47_RS03575 or HLX47_RS07665 or HLX47_RS10960

2757. MNXR96065_e5
   L-Asparagine [extracellular space] + MNXM3 [cytosol_5] + H2O [cytosol_5] => MNXM1 [cytosol_5] + MNXM9 [cytosol_5] + MNXM40333 [cytosol_5] + MNXM1107821 [cytosol_5]
   Genes: HLX47_RS04110

2758. MNXR96067_c5
   H+ [extracellular space] + MNXM1107821 [cytosol_5] => L-Asparagine [extracellular space] + MNXM1 [cytosol_5]
   Genes: HLX47_RS03575 or HLX47_RS07665 or HLX47_RS10960

2759. MNXR96057_e5
   L-Asparagine [extracellular space] + Sodium [extracellular space] => MNXM27 [cytosol_5] + MNXM1107821 [cytosol_5]
   Genes: HLX47_RS07750

2760. MNXR101803_e5
   H+ [extracellular space] + MNXM27 [cytosol_5] => Sodium [extracellular space] + MNXM1 [cytosol_5]
   Genes: HLX47_RS01110 or HLX47_RS06260 or HLX47_RS10470 or (HLX47_RS07355 and HLX47_RS07345 and HLX47_RS07350)

2761. MNXR99713_c5_r
   2 MNXM1 [cytosol_5] + MNXM737340 [cytosol_5] => 2 H+ [extracellular space] + Fumarate [extracellular space]
   Genes: HLX47_RS01530 or HLX47_RS04670 or HLX47_RS06120 or HLX47_RS06145 or HLX47_RS11690

2762. MNXR159608_e2
   Sodium [extracellular space] + Fumarate [extracellular space] => MNXM737340 [cytosol_2] + MNXM27 [cytosol_2]
   Genes: HLX44_RS05155

2763. MNXR137660_c2
   methymenaquinol 7-e0 [extracellular space] + MNXM737340 [cytosol_2] => methylmenaquinone 7-e0 [extracellular space] + MNXM25 [cytosol_2]
   Genes: HLX44_RS08690 or HLX44_RS15015 or HLX44_RS15010

2764. MNXR159608_e9
   Sodium [extracellular space] + Fumarate [extracellular space] => MNXM27 [cytosol_9] + MNXM737340 [cytosol_9]
   Genes: HLX52_01950

2765. MNXR137659_c9
   mql7-e0 [extracellular space] + MNXM737340 [cytosol_9] => Menaquinone 7-e0 [extracellular space] + MNXM25 [cytosol_9]
   Genes: HLX52_06590 and HLX52_08525 or HLX52_08530

2766. MNXR137659_c5_r
   Menaquinone 7-e0 [extracellular space] + MNXM25 [cytosol_5] => mql7-e0 [extracellular space] + MNXM737340 [cytosol_5]
   Genes: HLX47_RS09860 or HLX47_RS09865

2767. MNXR99714_c5
   H+ [extracellular space] + MNXM737340 [cytosol_5] => Fumarate [extracellular space] + MNXM1 [cytosol_5]
   Genes: HLX47_RS01530 or HLX47_RS04670 or HLX47_RS06120 or HLX47_RS06145 or HLX47_RS11690

2768. MNXR94994_c5_r
   MNXM1 [cytosol_5] + MNXM192 [cytosol_5] => H+ [extracellular space] + 4-Aminobutanoate [extracellular space]
   Genes: HLX47_RS04270 or HLX47_RS03575

2769. MNXR94994_c5
   H+ [extracellular space] + 4-Aminobutanoate [extracellular space] => MNXM1 [cytosol_5] + MNXM192 [cytosol_5]
   Genes: HLX47_RS04270 or HLX47_RS03575

2770. MNXR100309_c5_r
   MNXM1 [cytosol_5] + MNXM66 [cytosol_5] => H+ [extracellular space] + Glycerol 3-phosphate [extracellular space]
   Genes: HLX47_RS06785

2771. Sn-Glycerol 3-phosphate transport via ABC system
   ATP [c 13] + H2O [c 13] + Glycerol 3-phosphate [extracellular space] => H+ [c 13] + ADP [c 13] + Glycerol 3-phosphate [c 13] + Phosphate [c 13]
   Genes: HLV40_RS09730

2772. MNXR100320_e10
   Glycerol 3-phosphate [extracellular space] + H2O [cytosol_10] + MNXM3 [cytosol_10] => MNXM1 [cytosol_10] + MNXM40333 [cytosol_10] + MNXM9 [cytosol_10] + MNXM66 [cytosol_10]
   Genes: HLX51_03445 and HLX51_04940 and HLX51_04945 and HLX51_04950

2773. MNXR100320_e7
   Glycerol 3-phosphate [extracellular space] + H2O [cytosol_7] + MNXM3 [cytosol_7] => MNXM1 [cytosol_7] + MNXM9 [cytosol_7] + MNXM40333 [cytosol_7] + MNXM66 [cytosol_7]
   Genes: HLX49_RS06280 or (HLX49_RS06275 and HLX49_RS06285)

2774. MNXR100309_e2
   H+ [extracellular space] + Glycerol 3-phosphate [extracellular space] => MNXM1 [cytosol_2] + MNXM66 [cytosol_2]
   Genes: HLX44_RS19445

2775. MNXR100320_e2
   Glycerol 3-phosphate [extracellular space] + H2O [cytosol_2] + MNXM3 [cytosol_2] => MNXM1 [cytosol_2] + MNXM40333 [cytosol_2] + MNXM9 [cytosol_2] + MNXM66 [cytosol_2]
   Genes: HLX44_RS06565 or HLX44_RS06555

2776. MNXR100320_e6
   Glycerol 3-phosphate [extracellular space] + MNXM3 [cytosol_6] + H2O [cytosol_6] => MNXM1 [cytosol_6] + MNXM40333 [cytosol_6] + MNXM9 [cytosol_6] + MNXM66 [cytosol_6]
   Genes: HLX48_RS06420 and HLX48_RS06425 and HLX48_RS06430 and HLX48_RS06435

2777. MNXR100320_e5
   Glycerol 3-phosphate [extracellular space] + MNXM3 [cytosol_5] + H2O [cytosol_5] => MNXM1 [cytosol_5] + MNXM9 [cytosol_5] + MNXM40333 [cytosol_5] + MNXM66 [cytosol_5]
   Genes: HLX47_RS12815

2778. MNXR188371_c5_r
   MNXM1 [cytosol_5] + MNXM1105842 [cytosol_5] => H+ [extracellular space] + D-Mannose [extracellular space]
   Genes: HLX47_RS04570 or HLX47_RS05395 or HLX47_RS08990

2779. MNXR145538_e9
   D-Mannose [extracellular space] + MNXM73 [cytosol_9] => MNXM23 [cytosol_9] + MNXM1105857 [cytosol_9]
   Genes: HLX52_06295

2780. MNXR145538_e6
   D-Mannose [extracellular space] + MNXM73 [cytosol_6] => MNXM23 [cytosol_6] + MNXM1105857 [cytosol_6]
   Genes: HLX48_RS07740 or HLX48_RS11705 or HLX48_RS11695 or (HLX48_RS07740 and HLX48_RS11695)

2781. MNXR188371_c6
   H+ [extracellular space] + D-Mannose [extracellular space] => MNXM1 [cytosol_6] + MNXM1105842 [cytosol_6]
   Genes: HLX48_RS14025

2782. MNXR188369_c6
   D-Mannose [extracellular space] + MNXM3 [cytosol_6] + H2O [cytosol_6] => MNXM1 [cytosol_6] + MNXM40333 [cytosol_6] + MNXM9 [cytosol_6] + MNXM1105842 [cytosol_6]
   Genes: HLX48_RS06435 or HLX48_RS07515 or HLX48_RS10060

2783. MNXR145538_e5
   D-Mannose [extracellular space] + MNXM73 [cytosol_5] => MNXM23 [cytosol_5] + MNXM1105857 [cytosol_5]
   Genes: HLX47_RS05850 and HLX47_RS09260 and HLX47_RS10145 and HLX47_RS10150

2784. MNXR188371_c5
   H+ [extracellular space] + D-Mannose [extracellular space] => MNXM1 [cytosol_5] + MNXM1105842 [cytosol_5]
   Genes: HLX47_RS04570 or HLX47_RS05395 or HLX47_RS08990

2785. MNXR188384_c5_r
   MNXM1 [cytosol_5] + MNXM1103965 [cytosol_5] => H+ [extracellular space] + MNXM1103965 [extracellular space]
   Genes: HLX47_RS04990 or HLX47_RS09185

2786. MNXR102224_c5_r
   MNXM1 [cytosol_5] + MNXM741175 [cytosol_5] => H+ [extracellular space] + Ornithine [extracellular space]
   Genes: HLX47_RS04160 or HLX47_RS06120 or HLX47_RS06305

2787. MNXR102224_c6
   H+ [extracellular space] + Ornithine [extracellular space] => MNXM1 [cytosol_6] + MNXM741175 [cytosol_6]
   Genes: HLX48_RS01770 or HLX48_RS12135 or HLX48_RS14150

2788. MNXR102225_c6
   H+ [extracellular space] + MNXM741175 [cytosol_6] => Ornithine [extracellular space] + MNXM1 [cytosol_6]
   Genes: HLX48_RS01770 or HLX48_RS12135 or HLX48_RS14150

2789. MNXR95946_c6_r
   Ornithine [extracellular space] + MNXM739527 [cytosol_6] => L-Arginine [extracellular space] + MNXM741175 [cytosol_6]
   Genes: HLX48_RS14150 and HLX48_RS13420

2790. MNXR95953_c6
   H+ [extracellular space] + L-Arginine [extracellular space] => MNXM1 [cytosol_6] + MNXM739527 [cytosol_6]
   Genes: HLX48_RS01770 or HLX48_RS12135 or HLX48_RS14150

2791. MNXR95954_e6
   H+ [extracellular space] + MNXM739527 [cytosol_6] => L-Arginine [extracellular space] + MNXM1 [cytosol_6]
   Genes: HLX48_RS11625

2792. MNXR95946_c6
   L-Arginine [extracellular space] + MNXM741175 [cytosol_6] => Ornithine [extracellular space] + MNXM739527 [cytosol_6]
   Genes: HLX48_RS14150 and HLX48_RS13420

2793. MNXR102222_e5
   Ornithine [extracellular space] + MNXM3 [cytosol_5] + H2O [cytosol_5] => MNXM1 [cytosol_5] + MNXM9 [cytosol_5] + MNXM40333 [cytosol_5] + MNXM741175 [cytosol_5]
   Genes: HLX47_RS00660

2794. MNXR103092_c5_r
   MNXM1 [cytosol_5] + MNXM1094052 [cytosol_5] => H+ [extracellular space] + Propionate (n-C3:0) [extracellular space]
   Genes: HLX47_RS05180 or HLX47_RS06785

2795. MNXR103092_e9
   H+ [extracellular space] + Propionate (n-C3:0) [extracellular space] => MNXM1 [cytosol_9] + MNXM1094052 [cytosol_9]
   Genes: HLX52_04595

2796. MNXR103093_e9
   Propionate (n-C3:0) [extracellular space] + Sodium [extracellular space] => MNXM27 [cytosol_9] + MNXM1094052 [cytosol_9]
   Genes: HLX52_12445

2797. MNXR103092_e6
   H+ [extracellular space] + Propionate (n-C3:0) [extracellular space] => MNXM1 [cytosol_6] + MNXM1094052 [cytosol_6]
   Genes: HLX48_RS03415

2798. MNXR103093_e6
   Propionate (n-C3:0) [extracellular space] + Sodium [extracellular space] => MNXM27 [cytosol_6] + MNXM1094052 [cytosol_6]
   Genes: HLX48_RS03415 or HLX48_RS15060

2799. MNXR103092_c5
   H+ [extracellular space] + Propionate (n-C3:0) [extracellular space] => MNXM1 [cytosol_5] + MNXM1094052 [cytosol_5]
   Genes: HLX47_RS05180 or HLX47_RS06785

2800. MNXR103093_c5_r
   MNXM27 [cytosol_5] + MNXM1094052 [cytosol_5] => Propionate (n-C3:0) [extracellular space] + Sodium [extracellular space]
   Genes: HLX47_RS05180 or HLX47_RS06785

2801. MNXR103093_c5
   Propionate (n-C3:0) [extracellular space] + Sodium [extracellular space] => MNXM27 [cytosol_5] + MNXM1094052 [cytosol_5]
   Genes: HLX47_RS05180 or HLX47_RS06785

2802. MNXR100261_c5_r
   MNXM27 [cytosol_5] + MNXM37 [cytosol_5] => Sodium [extracellular space] + L-Glutamine [extracellular space]
   Genes: HLX47_RS03575 or HLX47_RS07665

2803. MNXR100260_c6
   H+ [extracellular space] + L-Glutamine [extracellular space] => MNXM1 [cytosol_6] + MNXM37 [cytosol_6]
   Genes: HLX48_RS07185 or HLX48_RS10590

2804. MNXR100262_c6
   H+ [extracellular space] + MNXM37 [cytosol_6] => L-Glutamine [extracellular space] + MNXM1 [cytosol_6]
   Genes: HLX48_RS07185 or HLX48_RS10590

2805. MNXR100258_e5
   L-Glutamine [extracellular space] + MNXM3 [cytosol_5] + H2O [cytosol_5] => MNXM1 [cytosol_5] + MNXM9 [cytosol_5] + MNXM40333 [cytosol_5] + MNXM37 [cytosol_5]
   Genes: HLX47_RS00660 or HLX47_RS04110 or HLX47_RS04515 or HLX47_RS07510

2806. MNXR146309_c5_r
   MNXM1 [cytosol_5] + MNXM733623 [cytosol_5] => H+ [extracellular space] + L-Rhamnose-e0 [extracellular space]
   Genes: HLX47_RS10550

2807. MNXR146309_c5
   H+ [extracellular space] + L-Rhamnose-e0 [extracellular space] => MNXM1 [cytosol_5] + MNXM733623 [cytosol_5]
   Genes: HLX47_RS10550

2808. MNXR104622_c5_r
   2 MNXM1 [cytosol_5] + MNXM25 [cytosol_5] => 2 H+ [extracellular space] + Succinate [extracellular space]
   Genes: HLX47_RS01530 or HLX47_RS04670 or HLX47_RS06120 or HLX47_RS06145 or HLX47_RS09295 or HLX47_RS11690

2809. MNXR158887_e5
   Succinate [extracellular space] + Sodium [extracellular space] => MNXM25 [cytosol_5] + MNXM27 [cytosol_5]
   Genes: HLX47_RS11690

2810. MNXR104611_e5
   L-Aspartate [extracellular space] + MNXM25 [cytosol_5] => Succinate [extracellular space] + MNXM1108206 [cytosol_5]

2811. MNXR104611_e5_r
   Succinate [extracellular space] + MNXM1108206 [cytosol_5] => L-Aspartate [extracellular space] + MNXM25 [cytosol_5]

2812. MNXR96103_e7
   L-Aspartate [extracellular space] + H2O [cytosol_7] + MNXM3 [cytosol_7] => MNXM1 [cytosol_7] + MNXM9 [cytosol_7] + MNXM40333 [cytosol_7] + MNXM1108206 [cytosol_7]
   Genes: HLX49_RS08270 or HLX49_RS12760 or HLX49_RS15520

2813. MNXR96107_e7_r
   MNXM1108206 [cytosol_7] => L-Aspartate [extracellular space]

2814. MNXR96104_e7
   2 H+ [extracellular space] + L-Aspartate [extracellular space] => 2 MNXM1 [cytosol_7] + MNXM1108206 [cytosol_7]
   Genes: HLX49_RS15265

2815. MNXR96107_e7
   L-Aspartate [extracellular space] => MNXM1108206 [cytosol_7]

2816. MNXR96086_e7
   L-Aspartate [extracellular space] + Sodium [extracellular space] => MNXM27 [cytosol_7] + MNXM1108206 [cytosol_7]
   Genes: HLX49_RS11040

2817. MNXR96103_e2
   L-Aspartate [extracellular space] + H2O [cytosol_2] + MNXM3 [cytosol_2] => MNXM1 [cytosol_2] + MNXM40333 [cytosol_2] + MNXM9 [cytosol_2] + MNXM1108206 [cytosol_2]
   Genes: HLX44_RS01895 or HLX44_RS09025 or HLX44_RS09525 or HLX44_RS19115

2818. MNXR96106_e2
   H+ [extracellular space] + L-Aspartate [extracellular space] => MNXM1 [cytosol_2] + MNXM1108206 [cytosol_2]
   Genes: HLX44_RS05395

2819. MNXR96103_e9
   L-Aspartate [extracellular space] + H2O [cytosol_9] + MNXM3 [cytosol_9] => MNXM1 [cytosol_9] + MNXM9 [cytosol_9] + MNXM40333 [cytosol_9] + MNXM1108206 [cytosol_9]
   Genes: HLX52_05720

2820. MNXR96106_e9
   H+ [extracellular space] + L-Aspartate [extracellular space] => MNXM1 [cytosol_9] + MNXM1108206 [cytosol_9]
   Genes: HLX52_03695 or HLX52_08325 or HLX52_10835

2821. MNXR96103_e6
   L-Aspartate [extracellular space] + MNXM3 [cytosol_6] + H2O [cytosol_6] => MNXM1 [cytosol_6] + MNXM40333 [cytosol_6] + MNXM9 [cytosol_6] + MNXM1108206 [cytosol_6]
   Genes: HLX48_RS02595 or HLX48_RS05260 or HLX48_RS06195 or HLX48_RS14825 or (HLX48_RS05255 and HLX48_RS05260)

2822. MNXR96107_e6_r
   MNXM1108206 [cytosol_6] => L-Aspartate [extracellular space]
   Genes: HLX48_RS04690

2823. MNXR96106_e6
   H+ [extracellular space] + L-Aspartate [extracellular space] => MNXM1 [cytosol_6] + MNXM1108206 [cytosol_6]
   Genes: HLX48_RS12780

2824. MNXR96107_e6
   L-Aspartate [extracellular space] => MNXM1108206 [cytosol_6]
   Genes: HLX48_RS04690

2825. MNXR96103_e5
   L-Aspartate [extracellular space] + MNXM3 [cytosol_5] + H2O [cytosol_5] => MNXM1 [cytosol_5] + MNXM9 [cytosol_5] + MNXM40333 [cytosol_5] + MNXM1108206 [cytosol_5]
   Genes: HLX47_RS04110 or (HLX47_RS08605 and HLX47_RS08600)

2826. MNXR146607_c5_r
   MNXM1 [cytosol_5] + MNXM741553 [cytosol_5] => H+ [extracellular space] + L-Tryptophan [extracellular space]
   Genes: HLX47_RS04270 or HLX47_RS03575 or HLX47_RS07955 or HLX47_RS10960

2827. MNXR146607_c6
   H+ [extracellular space] + L-Tryptophan [extracellular space] => MNXM1 [cytosol_6] + MNXM741553 [cytosol_6]

2828. MNXR163107_e5
   L-Tryptophan [extracellular space] + MNXM3 [cytosol_5] + H2O [cytosol_5] => MNXM1 [cytosol_5] + MNXM9 [cytosol_5] + MNXM40333 [cytosol_5] + MNXM741553 [cytosol_5]
   Genes: HLX47_RS04110

2829. MNXR136479_c5_r
   MNXM1 [cytosol_5] + MNXM1106181 [cytosol_5] => H+ [extracellular space] + D-Galacturonate-e0 [extracellular space]
   Genes: HLX47_RS08990

2830. MNXR136479_c5
   H+ [extracellular space] + D-Galacturonate-e0 [extracellular space] => MNXM1 [cytosol_5] + MNXM1106181 [cytosol_5]
   Genes: HLX47_RS08990

2831. MNXR189026_c5_r
   MNXM1 [cytosol_5] + MNXM1103769 [cytosol_5] => H+ [extracellular space] + Xanthosine-e0 [extracellular space]
   Genes: HLX47_RS01965

2832. MNXR189026_c5
   H+ [extracellular space] + Xanthosine-e0 [extracellular space] => MNXM1 [cytosol_5] + MNXM1103769 [cytosol_5]
   Genes: HLX47_RS01965

2833. MNXR96353_c5_r
   MNXM1 [cytosol_5] + MNXM458 [cytosol_5] => H+ [extracellular space] + Butyrate (n-C4:0) [extracellular space]
   Genes: HLX47_RS05180

2834. MNXR96353_e2
   H+ [extracellular space] + Butyrate (n-C4:0) [extracellular space] => MNXM1 [cytosol_2] + MNXM458 [cytosol_2]

2835. MNXR96353_e9
   H+ [extracellular space] + Butyrate (n-C4:0) [extracellular space] => MNXM1 [cytosol_9] + MNXM458 [cytosol_9]
   Genes: HLX52_04595

2836. MNXR96354_e9
   Sodium [extracellular space] + Butyrate (n-C4:0) [extracellular space] => MNXM27 [cytosol_9] + MNXM458 [cytosol_9]
   Genes: none (spontaneous)

2837. MNXR96353_e6
   H+ [extracellular space] + Butyrate (n-C4:0) [extracellular space] => MNXM1 [cytosol_6] + MNXM458 [cytosol_6]
   Genes: HLX48_RS03415 or HLX48_RS03830

2838. MNXR96354_e6
   Sodium [extracellular space] + Butyrate (n-C4:0) [extracellular space] => MNXM27 [cytosol_6] + MNXM458 [cytosol_6]
   Genes: HLX48_RS03415

2839. MNXR96353_c5
   H+ [extracellular space] + Butyrate (n-C4:0) [extracellular space] => MNXM1 [cytosol_5] + MNXM458 [cytosol_5]
   Genes: HLX47_RS05180

2840. MNXR151452_c5_r
   MNXM1 [cytosol_5] + MNXM1106903 [cytosol_5] => H+ [extracellular space] + L-Fucose-e0 [extracellular space]
   Genes: HLX47_RS01965

2841. MNXR151452_c5
   H+ [extracellular space] + L-Fucose-e0 [extracellular space] => MNXM1 [cytosol_5] + MNXM1106903 [cytosol_5]
   Genes: HLX47_RS01965

2842. MNXR135764_c5_r
   Copper [extracellular space] + MNXM1 [cytosol_5] => H+ [extracellular space] + MNXM731166 [cytosol_5]
   Genes: HLX47_RS00780 or HLX47_RS03970 or HLX47_RS03575 or HLX47_RS10045

2843. MNXR96950_e5
   MNXM3 [cytosol_5] + H2O [cytosol_5] + MNXM731166 [cytosol_5] => Copper [extracellular space] + MNXM1 [cytosol_5] + MNXM9 [cytosol_5] + MNXM40333 [cytosol_5]
   Genes: HLX47_RS04595 or (HLX47_RS00245 and HLX47_RS06110 and HLX47_RS06115)

2844. MNXR100803_c5_r
   MNXM1 [cytosol_5] + MNXM1565 [cytosol_5] => H+ [extracellular space] + L-Idonate-e0 [extracellular space]
   Genes: HLX47_RS05180

2845. MNXR100803_c5
   H+ [extracellular space] + L-Idonate-e0 [extracellular space] => MNXM1 [cytosol_5] + MNXM1565 [cytosol_5]
   Genes: HLX47_RS05180

2846. MNXR188317_c5_r
   MNXM1 [cytosol_5] + MNXM1104434 [cytosol_5] => H+ [extracellular space] + LACT-e0 [extracellular space]
   Genes: HLX47_RS04990 or HLX47_RS05395 or HLX47_RS08990

2847. MNXR188314_c5
   LACT-e0 [extracellular space] + MNXM3 [cytosol_5] + H2O [cytosol_5] => MNXM1 [cytosol_5] + MNXM9 [cytosol_5] + MNXM40333 [cytosol_5] + MNXM1104434 [cytosol_5]
   Genes: HLX47_RS12810

2848. MNXR188320_c5
   H+ [extracellular space] + MNXM1104434 [cytosol_5] => LACT-e0 [extracellular space] + MNXM1 [cytosol_5]
   Genes: HLX47_RS04990 or HLX47_RS05395 or HLX47_RS08990

2849. MNXR188317_c5
   H+ [extracellular space] + LACT-e0 [extracellular space] => MNXM1 [cytosol_5] + MNXM1104434 [cytosol_5]
   Genes: HLX47_RS04990 or HLX47_RS05395 or HLX47_RS08990

2850. MNXR101266_c5_r
   MNXM1 [cytosol_5] + MNXM1106164 [cytosol_5] => H+ [extracellular space] + L-Lysine [extracellular space]
   Genes: HLX47_RS04270 or HLX47_RS03575 or HLX47_RS06120 or HLX47_RS06200

2851. MNXR101265_e5
   L-Lysine [extracellular space] + MNXM3 [cytosol_5] + H2O [cytosol_5] => MNXM1 [cytosol_5] + MNXM9 [cytosol_5] + MNXM40333 [cytosol_5] + MNXM1106164 [cytosol_5]
   Genes: HLX47_RS04110

2852. MNXR101267_e5
   H+ [extracellular space] + MNXM1106164 [cytosol_5] => L-Lysine [extracellular space] + MNXM1 [cytosol_5]
   Genes: HLX47_RS00275

2853. MNXR188333_e5
   L-Lysine [extracellular space] => MNXM1106164 [cytosol_5]
   Genes: HLX47_RS03575 or HLX47_RS05545 or HLX47_RS07955

2854. MNXR188333_e5_r
   MNXM1106164 [cytosol_5] => L-Lysine [extracellular space]
   Genes: HLX47_RS03575 or HLX47_RS05545 or HLX47_RS07955

2855. MNXR101266_c5
   H+ [extracellular space] + L-Lysine [extracellular space] => MNXM1 [cytosol_5] + MNXM1106164 [cytosol_5]
   Genes: HLX47_RS04270 or HLX47_RS03575 or HLX47_RS06120 or HLX47_RS06200

2856. MNXR188932_c5_r
   MNXM1 [cytosol_5] + MNXM1106022 [cytosol_5] => H+ [extracellular space] + Trehalose [extracellular space]
   Genes: HLX47_RS05395 or HLX47_RS08990

2857. MNXR188930_e6
   Trehalose [extracellular space] + MNXM73 [cytosol_6] => MNXM23 [cytosol_6] + MNXM448 [cytosol_6]
   Genes: HLX48_RS07740 or HLX48_RS11695 or (HLX48_RS07740 and HLX48_RS11695)

2858. MNXR188932_c6
   H+ [extracellular space] + Trehalose [extracellular space] => MNXM1 [cytosol_6] + MNXM1106022 [cytosol_6]
   Genes: HLX48_RS14025

2859. MNXR188930_e5
   Trehalose [extracellular space] + MNXM73 [cytosol_5] => MNXM23 [cytosol_5] + MNXM448 [cytosol_5]
   Genes: HLX47_RS07855 and HLX47_RS10145 and HLX47_RS10150

2860. MNXR188932_c5
   H+ [extracellular space] + Trehalose [extracellular space] => MNXM1 [cytosol_5] + MNXM1106022 [cytosol_5]
   Genes: HLX47_RS05395 or HLX47_RS08990

2861. MNXR138863_c5_r
   MNXM1 [cytosol_5] + MNXM730135 [cytosol_5] => H+ [extracellular space] + Thiamin [extracellular space]
   Genes: HLX47_RS04990

2862. MNXR138863_c6
   H+ [extracellular space] + Thiamin [extracellular space] => MNXM1 [cytosol_6] + MNXM730135 [cytosol_6]
   Genes: HLX48_RS05660

2863. MNXR104827_e5
   Thiamin [extracellular space] + MNXM3 [cytosol_5] + H2O [cytosol_5] => MNXM1 [cytosol_5] + MNXM9 [cytosol_5] + MNXM40333 [cytosol_5] + MNXM730135 [cytosol_5]
   Genes: HLX47_RS10175 or (HLX47_RS10175 and HLX47_RS10185) or (HLX47_RS10175 and HLX47_RS10180) or (HLX47_RS10175 and HLX47_RS10185 and HLX47_RS10180)

2864. MNXR188886_c5_r
   MNXM1 [cytosol_5] + MNXM1104180 [cytosol_5] => H+ [extracellular space] + Sucrose [extracellular space]
   Genes: HLX47_RS05395

2865. MNXR188884_e5
   Sucrose [extracellular space] + MNXM3 [cytosol_5] + H2O [cytosol_5] => MNXM1 [cytosol_5] + MNXM9 [cytosol_5] + MNXM40333 [cytosol_5] + MNXM1104180 [cytosol_5]
   Genes: HLX47_RS12810

2866. MNXR101490_c5_r
   MNXM1 [cytosol_5] + MNXM738804 [cytosol_5] => H+ [extracellular space] + L-Methionine [extracellular space]
   Genes: HLX47_RS04270 or HLX47_RS03575 or HLX47_RS04325

2867. MNXR101490_c6
   H+ [extracellular space] + L-Methionine [extracellular space] => MNXM1 [cytosol_6] + MNXM738804 [cytosol_6]

2868. MNXR101489_e5
   L-Methionine [extracellular space] + MNXM3 [cytosol_5] + H2O [cytosol_5] => MNXM1 [cytosol_5] + MNXM9 [cytosol_5] + MNXM40333 [cytosol_5] + MNXM738804 [cytosol_5]
   Genes: HLX47_RS04110 or HLX47_RS07510 or (HLX47_RS00065 and HLX47_RS07510) or (HLX47_RS00070 and HLX47_RS07510) or (HLX47_RS00065 and HLX47_RS00070 and HLX47_RS07510) or (HLX47_RS04125 and HLX47_RS04120 and HLX47_RS04115)

2869. MNXR178938_c5_r
   MNXM1 [cytosol_5] + MNXM1106000 [cytosol_5] => H+ [extracellular space] + Maltose [extracellular space]
   Genes: HLX47_RS04570 or HLX47_RS08990 or HLX47_RS12810

2870. MNXR188359_e6
   Maltose [extracellular space] + MNXM73 [cytosol_6] => MNXM23 [cytosol_6] + MNXM1104316 [cytosol_6]
   Genes: HLX48_RS07740 or (HLX48_RS07740 and HLX48_RS11695)

2871. MNXR178938_c6
   H+ [extracellular space] + Maltose [extracellular space] => MNXM1 [cytosol_6] + MNXM1106000 [cytosol_6]
   Genes: HLX48_RS06435 or HLX48_RS10060 or HLX48_RS10055 or HLX48_RS10750 or HLX48_RS14025

2872. MNXR174892_e5
   Maltose [extracellular space] + MNXM3 [cytosol_5] + H2O [cytosol_5] => MNXM1 [cytosol_5] + MNXM9 [cytosol_5] + MNXM40333 [cytosol_5] + MNXM1106000 [cytosol_5]
   Genes: HLX47_RS12810

2873. MNXR100260_c5_r
   MNXM1 [cytosol_5] + MNXM37 [cytosol_5] => H+ [extracellular space] + L-Glutamine [extracellular space]
   Genes: HLX47_RS03575 or HLX47_RS07665

2874. MNXR100261_c5
   Sodium [extracellular space] + L-Glutamine [extracellular space] => MNXM27 [cytosol_5] + MNXM37 [cytosol_5]
   Genes: HLX47_RS03575 or HLX47_RS07665

2875. MNXR100823_c5_r
   MNXM27 [cytosol_5] + MNXM728337 [cytosol_5] => Sodium [extracellular space] + L-Isoleucine [extracellular space]
   Genes: HLX47_RS03575 or HLX47_RS07745 or HLX47_RS06840 or HLX47_RS07955

2876. MNXR100822_c9
   H+ [extracellular space] + L-Isoleucine [extracellular space] => MNXM1 [cytosol_9] + MNXM728337 [cytosol_9]

2877. MNXR100821_e6
   L-Isoleucine [extracellular space] + MNXM3 [cytosol_6] + H2O [cytosol_6] => MNXM1 [cytosol_6] + MNXM40333 [cytosol_6] + MNXM9 [cytosol_6] + MNXM728337 [cytosol_6]
   Genes: HLX48_RS02595 or HLX48_RS05260 or HLX48_RS06195 or (HLX48_RS03775 and HLX48_RS03790 and HLX48_RS07685 and HLX48_RS12790)

2878. MNXR100822_e6
   H+ [extracellular space] + L-Isoleucine [extracellular space] => MNXM1 [cytosol_6] + MNXM728337 [cytosol_6]
   Genes: HLX48_RS07905

2879. MNXR100821_e5
   L-Isoleucine [extracellular space] + MNXM3 [cytosol_5] + H2O [cytosol_5] => MNXM1 [cytosol_5] + MNXM9 [cytosol_5] + MNXM40333 [cytosol_5] + MNXM728337 [cytosol_5]
   Genes: HLX47_RS04110

2880. MNXR153616_c5_r
   MNXM1 [cytosol_5] + MNXM729613 [cytosol_5] => H+ [extracellular space] + D-Fructose-e0 [extracellular space]
   Genes: HLX47_RS04570 or HLX47_RS08990

2881. MNXR153611_c5
   D-Fructose-e0 [extracellular space] + MNXM73 [cytosol_5] => MNXM23 [cytosol_5] + MNXM1104787 [cytosol_5]
   Genes: HLX47_RS00750 or HLX47_RS09220 or HLX47_RS10145

2882. MNXR135824_c5
   D-Fructose-e0 [extracellular space] + MNXM73 [cytosol_5] => MNXM23 [cytosol_5] + MNXM1107898 [cytosol_5]
   Genes: HLX47_RS00750 or HLX47_RS09220 or HLX47_RS10145

2883. MNXR153616_c5
   H+ [extracellular space] + D-Fructose-e0 [extracellular space] => MNXM1 [cytosol_5] + MNXM729613 [cytosol_5]
   Genes: HLX47_RS04570 or HLX47_RS08990

2884. MNXR96371_c5_r
   MNXM1 [cytosol_5] + MNXM217 [cytosol_5] => H+ [extracellular space] + Benzoate [extracellular space]
   Genes: HLX47_RS04670

2885. MNXR96370_e2
   Benzoate [extracellular space] => MNXM217 [cytosol_2]
   Genes: none (spontaneous)

2886. MNXR96370_e2_r
   MNXM217 [cytosol_2] => Benzoate [extracellular space]
   Genes: none (spontaneous)

2887. MNXR96371_e2
   H+ [extracellular space] + Benzoate [extracellular space] => MNXM1 [cytosol_2] + MNXM217 [cytosol_2]
   Genes: HLX44_RS14065

2888. MNXR96370_e9
   Benzoate [extracellular space] => MNXM217 [cytosol_9]

2889. MNXR96370_e9_r
   MNXM217 [cytosol_9] => Benzoate [extracellular space]
   Genes: HLX52_05285

2890. MNXR96371_e9
   H+ [extracellular space] + Benzoate [extracellular space] => MNXM1 [cytosol_9] + MNXM217 [cytosol_9]

2891. MNXR96370_e6
   Benzoate [extracellular space] => MNXM217 [cytosol_6]
   Genes: none (spontaneous)

2892. MNXR96370_e6_r
   MNXM217 [cytosol_6] => Benzoate [extracellular space]
   Genes: none (spontaneous)

2893. MNXR96371_e6
   H+ [extracellular space] + Benzoate [extracellular space] => MNXM1 [cytosol_6] + MNXM217 [cytosol_6]

2894. MNXR96371_c5
   H+ [extracellular space] + Benzoate [extracellular space] => MNXM1 [cytosol_5] + MNXM217 [cytosol_5]
   Genes: HLX47_RS04670

2895. MNXR137055_c5_r
   MNXM1 [cytosol_5] + MNXM737068 [cytosol_5] => H+ [extracellular space] + Xylitol-e0 [extracellular space]
   Genes: HLX47_RS04570 or HLX47_RS05395

2896. MNXR137055_c5
   H+ [extracellular space] + Xylitol-e0 [extracellular space] => MNXM1 [cytosol_5] + MNXM737068 [cytosol_5]
   Genes: HLX47_RS04570 or HLX47_RS05395

2897. MNXR104731_c5_r
   MNXM1 [cytosol_5] + MNXM282 [cytosol_5] => H+ [extracellular space] + Taurine [extracellular space]
   Genes: HLX47_RS05630

2898. MNXR104731_c5
   H+ [extracellular space] + Taurine [extracellular space] => MNXM1 [cytosol_5] + MNXM282 [cytosol_5]
   Genes: HLX47_RS05630

2899. MNXR137081_c5_r
   2 MNXM1 [cytosol_5] + MNXM1747 [cytosol_5] => 2 H+ [extracellular space] + Itaconate-e0 [extracellular space]
   Genes: HLX47_RS01530 or HLX47_RS04670

2900. MNXR137081_c5
   2 H+ [extracellular space] + Itaconate-e0 [extracellular space] => 2 MNXM1 [cytosol_5] + MNXM1747 [cytosol_5]
   Genes: HLX47_RS01530 or HLX47_RS04670

2901. MNXR97148_c5_r
   MNXM1 [cytosol_5] + MNXM544 [cytosol_5] => H+ [extracellular space] + D Arabinose [extracellular space]
   Genes: HLX47_RS04990 or HLX47_RS05335 or HLX47_RS06200 or HLX47_RS08990 or HLX47_RS13250

2902. MNXR97148_c6
   H+ [extracellular space] + D Arabinose [extracellular space] => MNXM1 [cytosol_6] + MNXM544 [cytosol_6]
   Genes: HLX48_RS14025

2903. MNXR95934_c5
   D Arabinose [extracellular space] + MNXM3 [cytosol_5] + H2O [cytosol_5] => MNXM1 [cytosol_5] + MNXM9 [cytosol_5] + MNXM40333 [cytosol_5] + MNXM544 [cytosol_5]
   Genes: HLX47_RS01965 or HLX47_RS12810

2904. MNXR137101_c5_r
   MNXM1 [cytosol_5] + MNXM1104590 [cytosol_5] => H+ [extracellular space] + D-Mannitol [extracellular space]
   Genes: HLX47_RS04570 or HLX47_RS05395

2905. MNXR137768_c6
   D-Mannitol [extracellular space] + MNXM3 [cytosol_6] + H2O [cytosol_6] => MNXM1 [cytosol_6] + MNXM40333 [cytosol_6] + MNXM9 [cytosol_6] + MNXM1104590 [cytosol_6]
   Genes: HLX48_RS10055

2906. MNXR145659_e5
   D-Mannitol [extracellular space] + MNXM73 [cytosol_5] => MNXM23 [cytosol_5] + MNXM90126 [cytosol_5]
   Genes: HLX47_RS10145 and HLX47_RS10150 and HLX47_RS12025 and HLX47_RS12030 and HLX47_RS12035

2907. MNXR137101_c5
   H+ [extracellular space] + D-Mannitol [extracellular space] => MNXM1 [cytosol_5] + MNXM1104590 [cytosol_5]
   Genes: HLX47_RS04570 or HLX47_RS05395

2908. MNXR137110_c5_r
   MNXM1 [cytosol_5] + MNXM726888 [cytosol_5] => H+ [extracellular space] + Cellobiose [extracellular space]
   Genes: HLX47_RS04570 or HLX47_RS05395

2909. MNXR96586_e5
   Cellobiose [extracellular space] + MNXM73 [cytosol_5] => MNXM23 [cytosol_5] + MNXM1107797 [cytosol_5]
   Genes: HLX47_RS09320

2910. MNXR137110_c5
   H+ [extracellular space] + Cellobiose [extracellular space] => MNXM1 [cytosol_5] + MNXM726888 [cytosol_5]
   Genes: HLX47_RS04570 or HLX47_RS05395

2911. rxn90101_c5_r
   MNXM1 [cytosol_5] + MNXM83070 [cytosol_5] => H+ [extracellular space] + MNXM83070 [extracellular space]
   Genes: HLX47_RS05135

2912. rxn90101_c5
   H+ [extracellular space] + MNXM83070 [extracellular space] => MNXM1 [cytosol_5] + MNXM83070 [cytosol_5]
   Genes: HLX47_RS05135

2913. rxn90102_c5_r
   MNXM1 [cytosol_5] + MNXM13761 [cytosol_5] => H+ [extracellular space] + MNXM13761 [extracellular space]
   Genes: HLX47_RS05135

2914. rxn90102_c5
   H+ [extracellular space] + MNXM13761 [extracellular space] => MNXM1 [cytosol_5] + MNXM13761 [cytosol_5]
   Genes: HLX47_RS05135

2915. MNXR95090_c5_r
   MNXM1 [cytosol_5] + MNXM729972 [cytosol_5] => H+ [extracellular space] + 5-Methylthio-D-ribose-e0 [extracellular space]

2916. MNXR95090_c5
   H+ [extracellular space] + 5-Methylthio-D-ribose-e0 [extracellular space] => MNXM1 [cytosol_5] + MNXM729972 [cytosol_5]

2917. MNXR153252_c5_r
   CO-e0 [extracellular space] + MNXM1 [cytosol_5] => H+ [extracellular space] + MNXM726638 [cytosol_5]

2918. MNXR153252_c5
   H+ [extracellular space] + MNXM726638 [cytosol_5] => CO-e0 [extracellular space] + MNXM1 [cytosol_5]

2919. MNXR99621_c5_r
   MNXM1 [cytosol_5] + MNXM39 [cytosol_5] => H+ [extracellular space] + Formate [extracellular space]
   Genes: HLX47_RS04275 and HLX47_RS04775

2920. MNXR99621_c5
   H+ [extracellular space] + Formate [extracellular space] => MNXM1 [cytosol_5] + MNXM39 [cytosol_5]
   Genes: HLX47_RS04275 and HLX47_RS04775

2921. MNXR190595_c5_r
   MNXM1 [cytosol_5] + MNXM1105760 [cytosol_5] => H+ [extracellular space] + Adenosine [extracellular space]
   Genes: HLX47_RS01785

2922. Adenosine transport in via proton symport
   H+ [extracellular space] + Adenosine [extracellular space] => H+ [c 13] + Adenosine [c 13]

2923. MNXR190595_e1
   H+ [extracellular space] + Adenosine [extracellular space] => MNXM1 [cytosol_1] + MNXM1105760 [cytosol_1]

2924. MNXR190595_e7
   H+ [extracellular space] + Adenosine [extracellular space] => MNXM1 [cytosol_7] + MNXM1105760 [cytosol_7]
   Genes: HLX49_RS10545

2925. MNXR190595_e9
   H+ [extracellular space] + Adenosine [extracellular space] => MNXM1 [cytosol_9] + MNXM1105760 [cytosol_9]
   Genes: HLX52_02315 or HLX52_02385 or HLX52_11650

2926. MNXR190595_c5
   H+ [extracellular space] + Adenosine [extracellular space] => MNXM1 [cytosol_5] + MNXM1105760 [cytosol_5]
   Genes: HLX47_RS01785

2927. MNXR134964_c5_r
   MNXM1 [cytosol_5] + MNXM42654 [cytosol_5] => H+ [extracellular space] + ARSENOBETAINE [extracellular space]
   Genes: HLX47_RS06815 and HLX47_RS06235 and HLX47_RS03720 and HLX47_RS12765 and HLX47_RS01900 and HLX47_RS09820 and HLX47_RS06170

2928. MNXR134963_c6
   ARSENOBETAINE [extracellular space] + MNXM3 [cytosol_6] + H2O [cytosol_6] => MNXM1 [cytosol_6] + MNXM40333 [cytosol_6] + MNXM9 [cytosol_6] + MNXM42654 [cytosol_6]
   Genes: HLX48_RS08110 and HLX48_RS08115

2929. MNXR134964_c5
   H+ [extracellular space] + ARSENOBETAINE [extracellular space] => MNXM1 [cytosol_5] + MNXM42654 [cytosol_5]
   Genes: HLX47_RS06815 and HLX47_RS06235 and HLX47_RS03720 and HLX47_RS12765 and HLX47_RS01900 and HLX47_RS09820 and HLX47_RS06170

2930. MNXR96907_c5_r
   MNXM1 [cytosol_5] + MNXM1105737 [cytosol_5] => H+ [extracellular space] + L-Carnitine [extracellular space]
   Genes: HLX47_RS05570

2931. MNXR96907_c6
   H+ [extracellular space] + L-Carnitine [extracellular space] => MNXM1 [cytosol_6] + MNXM1105737 [cytosol_6]
   Genes: HLX48_RS04335

2932. MNXR96905_e5
   L-Carnitine [extracellular space] + MNXM3 [cytosol_5] + H2O [cytosol_5] => MNXM1 [cytosol_5] + MNXM9 [cytosol_5] + MNXM40333 [cytosol_5] + MNXM1105737 [cytosol_5]
   Genes: HLX47_RS04950 and HLX47_RS04935 and HLX47_RS04945 and HLX47_RS04940

2933. MNXR124004_c5_r
   Arsenite-e0 [extracellular space] + MNXM1 [cytosol_5] => H+ [extracellular space] + MNXM739272 [cytosol_5]
   Genes: HLX47_RS07205 and HLX47_RS13585

2934. MNXR192409_c5
   MNXM739272 [cytosol_5] => Arsenite-e0 [extracellular space]
   Genes: HLX47_RS13250 or HLX47_RS13585

2935. MNXR192409_c9_r
   Arsenite-e0 [extracellular space] => MNXM739272 [cytosol_9]
   Genes: HLX52_05720 or HLX52_10810 or HLX52_12600

2936. MNXR192409_c9
   MNXM739272 [cytosol_9] => Arsenite-e0 [extracellular space]
   Genes: HLX52_00495 or HLX52_04995

2937. MNXR192409_c6_r
   Arsenite-e0 [extracellular space] => MNXM739272 [cytosol_6]

2938. MNXR192409_c6
   MNXM739272 [cytosol_6] => Arsenite-e0 [extracellular space]

2939. MNXR192409_c5_r
   Arsenite-e0 [extracellular space] => MNXM739272 [cytosol_5]
   Genes: HLX47_RS13250 or HLX47_RS13585

2940. MNXR124004_c5
   H+ [extracellular space] + MNXM739272 [cytosol_5] => Arsenite-e0 [extracellular space] + MNXM1 [cytosol_5]
   Genes: HLX47_RS07205 and HLX47_RS13585

2941. MNXR190762_c5_r
   MNXM1 [cytosol_5] + MNXM9 [cytosol_5] + MNXM40333 [cytosol_5] + MNXM1104756 [cytosol_5] => Cbl [extracellular space] + MNXM3 [cytosol_5] + H2O [cytosol_5]

2942. MNXR190762_c6
   Cbl [extracellular space] + MNXM3 [cytosol_6] + H2O [cytosol_6] => MNXM1 [cytosol_6] + MNXM40333 [cytosol_6] + MNXM9 [cytosol_6] + MNXM1104756 [cytosol_6]
   Genes: HLX48_RS01020 and HLX48_RS00985 or HLX48_RS01025

2943. MNXR190762_c5
   Cbl [extracellular space] + MNXM3 [cytosol_5] + H2O [cytosol_5] => MNXM1 [cytosol_5] + MNXM9 [cytosol_5] + MNXM40333 [cytosol_5] + MNXM1104756 [cytosol_5]

2944. MNXR103053_c5_r
   MNXM1 [cytosol_5] + MNXM734864 [cytosol_5] => H+ [extracellular space] + (R)-Pantothenate [extracellular space]

2945. MNXR103054_e5
   Sodium [extracellular space] + (R)-Pantothenate [extracellular space] => MNXM27 [cytosol_5] + MNXM734864 [cytosol_5]
   Genes: HLX47_RS06895 or HLX47_RS09560

2946. MNXR105189_c5_r
   MNXM27 [cytosol_5] + MNXM199 [cytosol_5] => L-Valine [extracellular space] + Sodium [extracellular space]
   Genes: HLX47_RS03575 or HLX47_RS07745 or HLX47_RS06840 or HLX47_RS07955

2947. MNXR105188_c9
   H+ [extracellular space] + L-Valine [extracellular space] => MNXM1 [cytosol_9] + MNXM199 [cytosol_9]

2948. MNXR105187_e6
   L-Valine [extracellular space] + MNXM3 [cytosol_6] + H2O [cytosol_6] => MNXM1 [cytosol_6] + MNXM40333 [cytosol_6] + MNXM9 [cytosol_6] + MNXM199 [cytosol_6]
   Genes: HLX48_RS02595 or HLX48_RS05260 or HLX48_RS06195 or (HLX48_RS03775 and HLX48_RS03790 and HLX48_RS07685 and HLX48_RS12790)

2949. MNXR123969_e6
   H+ [extracellular space] + MNXM199 [cytosol_6] => L-Valine [extracellular space] + MNXM1 [cytosol_6]
   Genes: HLX48_RS09710

2950. MNXR105188_e6
   H+ [extracellular space] + L-Valine [extracellular space] => MNXM1 [cytosol_6] + MNXM199 [cytosol_6]
   Genes: HLX48_RS07905

2951. MNXR105187_e5
   L-Valine [extracellular space] + MNXM3 [cytosol_5] + H2O [cytosol_5] => MNXM1 [cytosol_5] + MNXM9 [cytosol_5] + MNXM40333 [cytosol_5] + MNXM199 [cytosol_5]
   Genes: HLX47_RS04110

2952. MNXR99612_c5_r
   MNXM1 [cytosol_5] + MNXM617 [cytosol_5] => H+ [extracellular space] + Folate [extracellular space]

2953. MNXR146809_e5
   Folate [extracellular space] => MNXM617 [cytosol_5]
   Genes: HLX47_RS03765 and HLX47_RS03760 and HLX47_RS03770

2954. rxn90019_c5
   Folate [extracellular space] + MNXM3 [cytosol_5] + H2O [cytosol_5] => MNXM1 [cytosol_5] + MNXM9 [cytosol_5] + MNXM40333 [cytosol_5] + MNXM617 [cytosol_5]
   Genes: HLX47_RS03765 or HLX47_RS03770

2955. MNXR96334_c5_r
   MNXM1 [cytosol_5] + MNXM304 [cytosol_5] => H+ [extracellular space] + BIOT [extracellular space]

2956. MNXR134811_e5
   BIOT [extracellular space] + MNXM3 [cytosol_5] + H2O [cytosol_5] => MNXM1 [cytosol_5] + MNXM9 [cytosol_5] + MNXM40333 [cytosol_5] + MNXM304 [cytosol_5]
   Genes: HLX47_RS04095 and HLX47_RS03765 and HLX47_RS03760 and HLX47_RS03770

2957. MNXR96333_e5
   MNXM304 [cytosol_5] => BIOT [extracellular space]

2958. MNXR96334_c5
   H+ [extracellular space] + BIOT [extracellular space] => MNXM1 [cytosol_5] + MNXM304 [cytosol_5]

2959. MNXR96333_e5_r
   BIOT [extracellular space] => MNXM304 [cytosol_5]

2960. MNXR96334_c8
   H+ [extracellular space] + BIOT [extracellular space] => MNXM1 [cytosol_8] + MNXM304 [cytosol_8]

2961. MNXR142948_c8
   MNXM1 [cytosol_8] + MNXM738432 [cytosol_8] => H+ [extracellular space] + Deoxycholate-e0 [extracellular space]
   Genes: HLX50_04975 or HLX50_10565 or HLX50_15330